Trypanosoma cruzi Dm28c_GCA_003177105.1.seed (wupeng1998/PEAR): Pantothenate and CoA biosynthesis
Organism: Trypanosoma cruzi Dm28c
11 reactions and 2 genes.
The model file names no subsystems; reactions are grouped by the subsystem or pathway that their identifiers have in BiGG, VMH, KEGG or MetaCyc, so a group may be only a fragment of its pathway.

reaction | equation | compartment | EC | gene rule | PMID
rxn06023_c0: CoA:apo-[acyl-carrier-protein] pantetheinephosphotransferase | CoA + apo-ACP -> Adenosine 3-5-bisphosphate + ACP | cytosol | 2.7.8.-, 2.7.8.7 | - | -
rxn02186_c0: 2,3-Dihydroxy-3-methylbutanoate:NADP+ oxidoreductase (isomerizing) | NADPH + H+ + ALCTT -> NADP + 2,3-Dihydroxy-isovalerate | cytosol | 1.1.1.86 | - | -
rxn00898_c0: 2,3-Dihydroxy-3-methylbutanoate hydro-lyase | 2,3-Dihydroxy-isovalerate -> H2O + 3-Methyl-2-oxobutanoate | cytosol | 4.2.1.9 | - | -
rxn00912_c0: 5,10-Methylenetetrahydrofolate:3-methyl-2-oxobutanoate hydroxymethyltransferase | H2O + 3-Methyl-2-oxobutanoate + 5-10-Methylenetetrahydrofolate -> Tetrahydrofolate + 2-Dehydropantoate | cytosol | 2.1.2.11 | - | -
rxn01790_c0: (R)-Pantoate:NADP+ 2-oxidoreductase | 2-Dehydropantoate + NADPH + H+ -> Pantoate + NADP | cytosol | 1.1.1.169 | - | -
rxn16217_c0: ATP:(R)-pantoate 4-phosphotransferase | ATP + Pantoate -> ADP + H+ + (2R)-2-hydroxy-3,3-dimethyl-4-(phosphonatooxy)butanoate | cytosol | 2.7.1.169 | - | -
rxn16218_c0: (R)-4-phosphopantoate:beta-alanine ligase (AMP-forming) | (2R)-2-hydroxy-3,3-dimethyl-4-(phosphonatooxy)butanoate + ATP + beta-Alanine -> PPi + AMP + 2 H+ + 4-phosphopantothenate | cytosol | 6.3.2.36 | - | -
rxn12512_c0: (R)-4'-Phosphopantothenate:L-cysteine ligase | 4-phosphopantothenate + ATP + L-Cysteine -> (R)-4'-Phosphopantothenoyl-L-cysteine + PPi + AMP + 2 H+ | cytosol | 6.3.2.5, 6.3.2.51 | - | -
rxn02341_c0: N-[(R)-4'-Phosphopantothenoyl]-L-cysteine carboxy-lyase | H+ + (R)-4'-Phosphopantothenoyl-L-cysteine -> CO2 + Phosphopantetheine | cytosol | 4.1.1.36 | - | -
rxn02175_c0: ATP:pantetheine-4'-phosphate adenylyltransferase | Phosphopantetheine + ATP -> PPi + Dephospho-CoA | cytosol | 2.7.7.3 | - | -
rxn00100_c0: ATP:dephospho-CoA 3'-phosphotransferase | ATP + Dephospho-CoA -> ADP + CoA + H+ | cytosol | 2.7.1.24 | PWU90561.1 or PWV01534.1 | -